Cell Envelope Biosynthesis in Klebsiella pneumoniae
Subsystem of K.pneumoniae_KPPR1 (kelwyres/Bactabolize), a genome-scale metabolic model of Klebsiella pneumoniae. It holds 126 reactions and 42 genes.
The model file names no subsystems; reactions are grouped by the subsystem or pathway that their identifiers have in BiGG, VMH, KEGG or MetaCyc, so a group may be only a fragment of its pathway.

1. 3-oxoacyl-[acyl-carrier-protein] reductase (n-C4:0), EC 1.1.1.100
   Acetoacetyl-ACP + H+ + NADPH ⇌ (3R)-3-Hydroxyacyl-[acyl-carrier protein] + NADP+  (cytosol)
   Genes: fabG

2. 3-hydroxyacyl-[acyl-carrier-protein] dehydratase (n-C4:0), EC 4.2.1.58
   (3R)-3-Hydroxyacyl-[acyl-carrier protein] → But-2-enoyl-[acyl-carrier protein] + H2O  (cytosol)
   Genes: fabZ or fabA

3. Enoyl-[acyl-carrier-protein] reductase (NADH) (n-C4:0), EC 2.3.1.-
   But-2-enoyl-[acyl-carrier protein] + H+ + NADH → Butyryl-ACP (n-C4:0ACP) + NAD+  (cytosol)
   Genes: fabI

4. 3-oxoacyl-[acyl-carrier-protein] synthase (n-C6:0), EC 2.3.1.86
   Butyryl-ACP (n-C4:0ACP) + H+ + Malonyl-[acyl-carrier protein] → 3-Oxohexanoyl-[acyl-carrier protein] + Acyl carrier protein + CO2  (cytosol)
   Genes: fabB or fabF

5. 3-oxoacyl-[acyl-carrier-protein] reductase (n-C6:0), EC 1.1.1.100, 2.3.1.-, 2.3.1.85
   3-Oxohexanoyl-[acyl-carrier protein] + H+ + NADPH ⇌ (R)-3-Hydroxyhexanoyl-[acyl-carrier protein] + NADP+  (cytosol)
   Genes: fabG

6. 3-hydroxyacyl-[acyl-carrier-protein] dehydratase (n-C6:0), EC 2.3.1.-, 2.3.1.85, 2.3.1.86
   (R)-3-Hydroxyhexanoyl-[acyl-carrier protein] → H2O + Trans-Hex-2-enoyl-[acyl-carrier protein]  (cytosol)
   Genes: fabA or fabZ

7. Enoyl-[acyl-carrier-protein] reductase (NADH) (n-C6:0), EC 2.3.1.-
   H+ + NADH + Trans-Hex-2-enoyl-[acyl-carrier protein] → Hexanoyl-ACP (n-C6:0ACP) + NAD+  (cytosol)
   Genes: fabI

8. 3-oxoacyl-[acyl-carrier-protein] synthase (n-C8:0), EC 2.3.1.86
   H+ + Hexanoyl-ACP (n-C6:0ACP) + Malonyl-[acyl-carrier protein] → 3-Oxooctanoyl-[acyl-carrier protein] + Acyl carrier protein + CO2  (cytosol)
   Genes: fabB or fabF

9. 3-oxoacyl-[acyl-carrier-protein] reductase (n-C8:0), EC 1.1.1.100, 2.3.1.-, 2.3.1.85
   3-Oxooctanoyl-[acyl-carrier protein] + H+ + NADPH ⇌ (R)-3-Hydroxyoctanoyl-[acyl-carrier protein] + NADP+  (cytosol)
   Genes: fabG

10. 3-hydroxyacyl-[acyl-carrier-protein] dehydratase (n-C8:0), EC 2.3.1.-, 2.3.1.85, 2.3.1.86
   (R)-3-Hydroxyoctanoyl-[acyl-carrier protein] → H2O + Trans-Oct-2-enoyl-[acyl-carrier protein]  (cytosol)
   Genes: fabZ or fabA

11. Enoyl-[acyl-carrier-protein] reductase (NADH) (n-C8:0), EC 2.3.1.-
   H+ + NADH + Trans-Oct-2-enoyl-[acyl-carrier protein] → NAD+ + Octanoyl-ACP (n-C8:0ACP)  (cytosol)
   Genes: fabI

12. 3-oxoacyl-[acyl-carrier-protein] synthase (n-C10:0), EC 2.3.1.86
   H+ + Malonyl-[acyl-carrier protein] + Octanoyl-ACP (n-C8:0ACP) → 3-Oxodecanoyl-[acyl-carrier protein] + Acyl carrier protein + CO2  (cytosol)
   Genes: fabF or fabB

13. 3-oxoacyl-[acyl-carrier-protein] reductase (n-C10:0), EC 1.1.1.100, 2.3.1.-, 2.3.1.85
   3-Oxodecanoyl-[acyl-carrier protein] + H+ + NADPH ⇌ (R)-3-Hydroxydecanoyl-[acyl-carrier protein] + NADP+  (cytosol)
   Genes: fabG

14. 3-hydroxyacyl-[acyl-carrier-protein] dehydratase (n-C10:0), EC 2.3.1.-, 2.3.1.85, 2.3.1.86
   (R)-3-Hydroxydecanoyl-[acyl-carrier protein] → H2O + Trans-Dec-2-enoyl-[acyl-carrier protein]  (cytosol)
   Genes: fabZ or fabA

15. Enoyl-[acyl-carrier-protein] reductase (NADH) (n-C10:0), EC 2.3.1.-
   H+ + NADH + Trans-Dec-2-enoyl-[acyl-carrier protein] → Decanoyl-ACP (n-C10:0ACP) + NAD+  (cytosol)
   Genes: fabI

16. 3-oxoacyl-[acyl-carrier-protein] synthase (n-C12:0), EC 2.3.1.86
   Decanoyl-ACP (n-C10:0ACP) + H+ + Malonyl-[acyl-carrier protein] → 3-Oxododecanoyl-[acyl-carrier protein] + Acyl carrier protein + CO2  (cytosol)
   Genes: fabB or fabF

17. 3-oxoacyl-[acyl-carrier-protein] reductase (n-C12:0), EC 1.1.1.100, 2.3.1.-, 2.3.1.85
   3-Oxododecanoyl-[acyl-carrier protein] + H+ + NADPH ⇌ (R)-3-Hydroxydodecanoyl-[acyl-carrier protein] + NADP+  (cytosol)
   Genes: fabG

18. 3-hydroxyacyl-[acyl-carrier-protein] dehydratase (n-C12:0), EC 2.3.1.-, 2.3.1.85, 2.3.1.86
   (R)-3-Hydroxydodecanoyl-[acyl-carrier protein] → H2O + Trans-Dodec-2-enoyl-[acyl-carrier protein]  (cytosol)
   Genes: fabZ or fabA

19. Enoyl-[acyl-carrier-protein] reductase (NADH) (n-C12:0), EC 2.3.1.-
   H+ + NADH + Trans-Dodec-2-enoyl-[acyl-carrier protein] → Dodecanoyl-ACP (n-C12:0ACP) + NAD+  (cytosol)
   Genes: fabI

20. 3-oxoacyl-[acyl-carrier-protein] synthase (n-C14:0), EC 2.3.1.86
   Dodecanoyl-ACP (n-C12:0ACP) + H+ + Malonyl-[acyl-carrier protein] → 3-Oxotetradecanoyl-[acyl-carrier protein] + Acyl carrier protein + CO2  (cytosol)
   Genes: fabF or fabB

21. 3-oxoacyl-[acyl-carrier-protein] reductase (n-C14:0), EC 1.1.1.100, 2.3.1.-, 2.3.1.85
   3-Oxotetradecanoyl-[acyl-carrier protein] + H+ + NADPH ⇌ (R)-3-Hydroxytetradecanoyl-[acyl-carrier protein] + NADP+  (cytosol)
   Genes: fabG

22. 3-hydroxyacyl-[acyl-carrier-protein] dehydratase (n-C14:0), EC 2.3.1.-, 2.3.1.85, 2.3.1.86
   (R)-3-Hydroxytetradecanoyl-[acyl-carrier protein] → H2O + Trans-Tetradec-2-enoyl-[acyl-carrier protein]  (cytosol)
   Genes: fabZ or fabA

23. Enoyl-[acyl-carrier-protein] reductase (NADH) (n-C14:0), EC 2.3.1.-
   H+ + NADH + Trans-Tetradec-2-enoyl-[acyl-carrier protein] → Myristoyl-ACP (n-C14:0ACP) + NAD+  (cytosol)
   Genes: fabI

24. 3-oxoacyl-[acyl-carrier-protein] synthase (n-C16:0), EC 2.3.1.86
   H+ + Malonyl-[acyl-carrier protein] + Myristoyl-ACP (n-C14:0ACP) → 3-Oxohexadecanoyl-[acyl-carrier protein] + Acyl carrier protein + CO2  (cytosol)
   Genes: fabB or fabF

25. 3-oxoacyl-[acyl-carrier-protein] reductase (n-C16:0), EC 1.1.1.100, 2.3.1.-, 2.3.1.85
   3-Oxohexadecanoyl-[acyl-carrier protein] + H+ + NADPH ⇌ R-3-hydroxypalmitoyl-[acyl-carrier protein] + NADP+  (cytosol)
   Genes: fabG

26. 3-hydroxyacyl-[acyl-carrier-protein] dehydratase (n-C16:0), EC 2.3.1.-, 2.3.1.85, 2.3.1.86
   R-3-hydroxypalmitoyl-[acyl-carrier protein] → H2O + Trans-Hexadec-2-enoyl-[acyl-carrier protein]  (cytosol)
   Genes: fabA or fabZ

27. Enoyl-[acyl-carrier-protein] reductase (NADH) (n-C16:0), EC 1.3.1.9
   H+ + NADH + Trans-Hexadec-2-enoyl-[acyl-carrier protein] → NAD+ + Palmitoyl-ACP (n-C16:0ACP)  (cytosol)
   Genes: fabI

28. 3-oxoacyl-[acyl-carrier-protein] synthase (n-C18:0), EC 2.3.1.41
   H+ + Malonyl-[acyl-carrier protein] + Palmitoyl-ACP (n-C16:0ACP) → 3-Oxooctadecanoyl-[acyl-carrier protein] + Acyl carrier protein + CO2  (cytosol)
   Genes: fabB or fabF

29. 3-oxoacyl-[acyl-carrier-protein] reductase (n-C18:0), EC 1.1.1.100
   3-Oxooctadecanoyl-[acyl-carrier protein] + H+ + NADPH ⇌ (R)-3-Hydroxyoctadecanoyl-[acyl-carrier protein] + NADP+  (cytosol)
   Genes: fabG

30. 3-hydroxyacyl-[acyl-carrier-protein] dehydratase (n-C18:0), EC 2.3.1.-, 4.2.1.-, 4.2.1.61
   (R)-3-Hydroxyoctadecanoyl-[acyl-carrier protein] → H2O + Trans-octadec-2-enoyl-[acyl-carrier protein]  (cytosol)
   Genes: fabA or fabZ

31. Enoyl-[acyl-carrier-protein] reductase (NADH) (n-C18:0), EC 1.3.1.9
   H+ + NADH + Trans-octadec-2-enoyl-[acyl-carrier protein] → NAD+ + Octadecanoyl-ACP (n-C18:0ACP)  (cytosol)
   Genes: fabI

32. Enoyl-[acyl-carrier-protein] reductase (NADPH) (n-C18:0), EC 1.3.1.10
   H+ + NADPH + Trans-octadec-2-enoyl-[acyl-carrier protein] → NADP+ + Octadecanoyl-ACP (n-C18:0ACP)  (cytosol)
   Genes: fabI

33. Acyl-[acyl-carrier-protein] synthetase (n-C14:0), EC 6.2.1.20
   Acyl carrier protein + ATP C10H12N5O13P3 + Tetradecanoate (n-C14:0) → AMP C10H12N5O7P + Myristoyl-ACP (n-C14:0ACP) + Diphosphate  (cytosol)
   Genes: acpP and aas

34. Fatty-acyl-ACP hydrolase, EC 3.1.2.14
   H2O + Myristoyl-ACP (n-C14:0ACP) → Acyl carrier protein + H+ + Tetradecanoate (n-C14:0)  (cytosol)
   Genes: yajB

35. Acyl-[acyl-carrier-protein] synthetase  (n-C14:1), EC 6.2.1.20
   Acyl carrier protein + ATP C10H12N5O13P3 + Tetradecenoate (n-C14:1) → AMP C10H12N5O7P + Diphosphate + Cis-tetradec-7-enoyl-[acyl-carrier protein] (n-C14:1)  (cytosol)
   Genes: acpP and aas

36. 3-oxoacyl-[acyl-carrier-protein] synthase (n-C16:1), EC 2.3.1.41
   H+ + Malonyl-[acyl-carrier protein] + Cis-tetradec-7-enoyl-[acyl-carrier protein] (n-C14:1) → 3-oxo-cis-palm-9-eoyl-[acyl-carrier protein] + Acyl carrier protein + CO2  (cytosol)
   Genes: fabB

37. 3-oxoacyl-[acyl-carrier-protein] reductase (n-C16:1), EC 1.1.1.100
   3-oxo-cis-palm-9-eoyl-[acyl-carrier protein] + H+ + NADPH → (R)-3-hydroxy-cis-palm-9-eoyl-[acyl-carrier protein] + NADP+  (cytosol)
   Genes: fabG

38. 3-hydroxyacyl-[acyl-carrier-protein] dehydratase (n-C16:1), EC 4.2.1.61
   (R)-3-hydroxy-cis-palm-9-eoyl-[acyl-carrier protein] → H2O + Trans-3-cis-9-palmitoleoyl-[acyl-carrier protein]  (cytosol)
   Genes: fabZ or fabA

39. Enoyl-[acyl-carrier-protein] reductase (NADH) (n-C16:1), EC 1.3.1.9
   H+ + NADH + Trans-3-cis-9-palmitoleoyl-[acyl-carrier protein] → Cis-hexadec-9-enoyl-[acyl-carrier protein] (n-C16:1) + NAD+  (cytosol)
   Genes: fabI

40. 3-oxoacyl-[acyl-carrier-protein] synthase (n-C18:1), EC 2.3.1.179
   H+ + Cis-hexadec-9-enoyl-[acyl-carrier protein] (n-C16:1) + Malonyl-[acyl-carrier protein] → 3-oxo-cis-vacc-11-enoyl-[acyl-carrier protein] + Acyl carrier protein + CO2  (cytosol)
   Genes: fabF

41. 3-oxoacyl-[acyl-carrier-protein] reductase (n-C18:1), EC 1.1.1.100
   3-oxo-cis-vacc-11-enoyl-[acyl-carrier protein] + H+ + NADPH → (R)-3-hydroxy-cis-vacc-11-enoyl-[acyl-carrier protein] + NADP+  (cytosol)
   Genes: fabG

42. 3-hydroxyacyl-[acyl-carrier-protein] dehydratase (n-C18:1), EC 4.2.1.61
   (R)-3-hydroxy-cis-vacc-11-enoyl-[acyl-carrier protein] → H2O + Trans-3-cis-11-vacceoyl-[acyl-carrier protein]  (cytosol)
   Genes: fabZ or fabA

43. Enoyl-[acyl-carrier-protein] reductase (NADH) (n-C18:1), EC 1.3.1.9
   H+ + NADH + Trans-3-cis-11-vacceoyl-[acyl-carrier protein] → NAD+ + Cis-octadec-11-enoyl-[acyl-carrier protein] (n-C18:1)  (cytosol)
   Genes: fabI

44. Enoyl-[acyl-carrier-protein] reductase (NADPH) (n-C18:1), EC 1.3.1.10
   H+ + NADPH + Trans-3-cis-11-vacceoyl-[acyl-carrier protein] → NADP+ + Cis-octadec-11-enoyl-[acyl-carrier protein] (n-C18:1)  (cytosol)
   Genes: fabI

45. Acyl-[acyl-carrier-protein] synthetase  (n-C16:0), EC 6.2.1.20
   Acyl carrier protein + ATP C10H12N5O13P3 + Hexadecanoate (n-C16:0) → AMP C10H12N5O7P + Palmitoyl-ACP (n-C16:0ACP) + Diphosphate  (cytosol)
   Genes: acpP and aas

46. Fatty-acyl-ACP hydrolase, EC 3.1.2.14
   H2O + Palmitoyl-ACP (n-C16:0ACP) → Acyl carrier protein + H+ + Hexadecanoate (n-C16:0)  (cytosol)
   Genes: yajB

47. Acyl-[acyl-carrier-protein] synthetase  (n-C16:1)
   Acyl carrier protein + ATP C10H12N5O13P3 + Hexadecenoate (n-C16:1) → AMP C10H12N5O7P + Cis-hexadec-9-enoyl-[acyl-carrier protein] (n-C16:1) + Diphosphate  (cytosol)
   Genes: acpP and aas

48. Fatty-acyl-ACP hydrolase, EC 3.1.2.14
   H2O + Cis-hexadec-9-enoyl-[acyl-carrier protein] (n-C16:1) → Acyl carrier protein + H+ + Hexadecenoate (n-C16:1)  (cytosol)
   Genes: yajB

49. Acyl-[acyl-carrier-protein] synthetase  (n-C18:1)
   Acyl carrier protein + ATP C10H12N5O13P3 + Octadecenoate (n-C18:1) → AMP C10H12N5O7P + Cis-octadec-11-enoyl-[acyl-carrier protein] (n-C18:1) + Diphosphate  (cytosol)
   Genes: acpP and aas

50. Acyl-[acyl-carrier-protein] synthetase  (n-C18:0), EC 6.2.1.20
   Acyl carrier protein + ATP C10H12N5O13P3 + Octadecanoate (n-C18:0) → AMP C10H12N5O7P + Octadecanoyl-ACP (n-C18:0ACP) + Diphosphate  (cytosol)
   Genes: acpP and aas

51. Acyl-[acyl-carrier-protein] synthetase  (n-C12:0), EC 6.2.1.
   Acyl carrier protein + ATP C10H12N5O13P3 + Dodecanoate (n-C12:0) → AMP C10H12N5O7P + Dodecanoyl-ACP (n-C12:0ACP) + Diphosphate  (cytosol)
   Genes: acpP and aas

52. Fatty-acyl-ACP hydrolase, EC 3.1.2.21
   Dodecanoyl-ACP (n-C12:0ACP) + H2O → Acyl carrier protein + Dodecanoate (n-C12:0) + H+  (cytosol)
   Genes: yajB

53. Acyl-[acyl-carrier-protein] synthetase  (n-C10:0), EC 6.2.1.20
   Acyl carrier protein + ATP C10H12N5O13P3 + Decanoate (n-C10:0) → AMP C10H12N5O7P + Decanoyl-ACP (n-C10:0ACP) + Diphosphate  (cytosol)
   Genes: acpP and aas

54. Fatty-acyl-ACP hydrolase, EC 3.1.2.21
   Decanoyl-ACP (n-C10:0ACP) + H2O → Acyl carrier protein + Decanoate (n-C10:0) + H+  (cytosol)
   Genes: yajB

55. Acyl-[acyl-carrier-protein] synthetase  (n-C8:0), EC 6.2.1.
   Acyl carrier protein + ATP C10H12N5O13P3 + Octanoate (n-C8:0) → AMP C10H12N5O7P + Octanoyl-ACP (n-C8:0ACP) + Diphosphate  (cytosol)
   Genes: acpP and aas

56. Fatty-acyl-ACP hydrolase, EC 3.1.2.21
   H2O + Octanoyl-ACP (n-C8:0ACP) → Acyl carrier protein + H+ + Octanoate (n-C8:0)  (cytosol)
   Genes: yajB

57. Enoyl-[acyl-carrier-protein] reductase (NADPH) (n-C16:1), EC 1.3.1.10
   H+ + NADPH + Trans-3-cis-9-palmitoleoyl-[acyl-carrier protein] → Cis-hexadec-9-enoyl-[acyl-carrier protein] (n-C16:1) + NADP+  (cytosol)
   Genes: fabI

58. Fatty-acyl-ACP hydrolase, EC 3.1.2.14
   H2O + Cis-tetradec-7-enoyl-[acyl-carrier protein] (n-C14:1) → Acyl carrier protein + H+ + Tetradecenoate (n-C14:1)  (cytosol)
   Genes: yajB

59. Enoyl-[acyl-carrier-protein] reductase (NADPH) (n-C16:0), EC 1.3.1.10
   H+ + NADPH + Trans-Hexadec-2-enoyl-[acyl-carrier protein] → NADP+ + Palmitoyl-ACP (n-C16:0ACP)  (cytosol)
   Genes: fabI

60. Enoyl-[acyl-carrier-protein] reductase (NADPH) (n-C14:0), EC 2.3.1.86
   H+ + NADPH + Trans-Tetradec-2-enoyl-[acyl-carrier protein] → Myristoyl-ACP (n-C14:0ACP) + NADP+  (cytosol)
   Genes: fabI

61. Enoyl-[acyl-carrier-protein] reductase (NADPH) (n-C12:0), EC 2.3.1.86
   H+ + NADPH + Trans-Dodec-2-enoyl-[acyl-carrier protein] → Dodecanoyl-ACP (n-C12:0ACP) + NADP+  (cytosol)
   Genes: fabI

62. Enoyl-[acyl-carrier-protein] reductase (NADPH) (n-C10:0), EC 2.3.1.86
   H+ + NADPH + Trans-Dec-2-enoyl-[acyl-carrier protein] → Decanoyl-ACP (n-C10:0ACP) + NADP+  (cytosol)
   Genes: fabI

63. Trans-2-decenoyl-ACP isomerase
   Trans-Dec-2-enoyl-[acyl-carrier protein] ⇌ Cis-dec-3-enoyl-[acyl-carrier protein] (n-C10:1)  (cytosol)
   Genes: fabA

64. 3-oxoacyl-[acyl-carrier-protein] synthase (n-C12:1), EC 2.3.1.41
   Cis-dec-3-enoyl-[acyl-carrier protein] (n-C10:1) + H+ + Malonyl-[acyl-carrier protein] → 3-oxo-cis-dodec-5-enoyl-[acyl-carrier protein] + Acyl carrier protein + CO2  (cytosol)
   Genes: fabB

65. 3-oxoacyl-[acyl-carrier-protein] reductase (n-C12:1), EC 1.1.1.100
   3-oxo-cis-dodec-5-enoyl-[acyl-carrier protein] + H+ + NADPH → (R)-3-hydroxy-cis-dodec-5-enoyl-[acyl-carrier protein] + NADP+  (cytosol)
   Genes: fabG

66. 3-hydroxyacyl-[acyl-carrier-protein] dehydratase (n-C12:1), EC 4.2.1.61
   (R)-3-hydroxy-cis-dodec-5-enoyl-[acyl-carrier protein] → H2O + Trans-3-cis-5-dodecenoyl-[acyl-carrier protein]  (cytosol)
   Genes: fabZ or fabA

67. Enoyl-[acyl-carrier-protein] reductase (NADH) (n-C12:1), EC 1.3.1.9
   H+ + NADH + Trans-3-cis-5-dodecenoyl-[acyl-carrier protein] → Cis-dodec-5-enoyl-[acyl-carrier protein] (n-C12:1) + NAD+  (cytosol)
   Genes: fabI

68. 3-oxoacyl-[acyl-carrier-protein] synthase (n-C14:1), EC 2.3.1.41
   Cis-dodec-5-enoyl-[acyl-carrier protein] (n-C12:1) + H+ + Malonyl-[acyl-carrier protein] → 3-oxo-cis-myristol-7-eoyl-[acyl-carrier protein] + Acyl carrier protein + CO2  (cytosol)
   Genes: fabB

69. 3-oxoacyl-[acyl-carrier-protein] reductase (n-C14:1), EC 1.1.1.100
   3-oxo-cis-myristol-7-eoyl-[acyl-carrier protein] + H+ + NADPH → (R)-3-hydroxy-cis-myristol-7-eoyl-[acyl-carrier protein] + NADP+  (cytosol)
   Genes: fabG

70. 3-hydroxyacyl-[acyl-carrier-protein] dehydratase (n-C14:1), EC 4.2.1.61
   (R)-3-hydroxy-cis-myristol-7-eoyl-[acyl-carrier protein] → H2O + Trans-3-cis-7-myristoleoyl-[acyl-carrier protein]  (cytosol)
   Genes: fabA or fabZ

71. Enoyl-[acyl-carrier-protein] reductase (NADH) (n-C14:1), EC 1.3.1.9
   H+ + NADH + Trans-3-cis-7-myristoleoyl-[acyl-carrier protein] → NAD+ + Cis-tetradec-7-enoyl-[acyl-carrier protein] (n-C14:1)  (cytosol)
   Genes: fabI

72. Enoyl-[acyl-carrier-protein] reductase (NADPH) (n-C14:1), EC 1.3.1.10
   H+ + NADPH + Trans-3-cis-7-myristoleoyl-[acyl-carrier protein] → NADP+ + Cis-tetradec-7-enoyl-[acyl-carrier protein] (n-C14:1)  (cytosol)
   Genes: fabI

73. Enoyl-[acyl-carrier-protein] reductase (NADPH) (n-C12:1), EC 1.3.1.10
   H+ + NADPH + Trans-3-cis-5-dodecenoyl-[acyl-carrier protein] → Cis-dodec-5-enoyl-[acyl-carrier protein] (n-C12:1) + NADP+  (cytosol)
   Genes: fabI

74. Enoyl-[acyl-carrier-protein] reductase (NADPH) (n-C8:0), EC 2.3.1.86
   H+ + NADPH + Trans-Oct-2-enoyl-[acyl-carrier protein] → NADP+ + Octanoyl-ACP (n-C8:0ACP)  (cytosol)
   Genes: fabI

75. Enoyl-[acyl-carrier-protein] reductase (NADPH) (n-C6:0), EC 2.3.1.86
   H+ + NADPH + Trans-Hex-2-enoyl-[acyl-carrier protein] → Hexanoyl-ACP (n-C6:0ACP) + NADP+  (cytosol)
   Genes: fabI

76. Enoyl-[acyl-carrier-protein] reductase (NADPH) (n-C4:0), EC 2.3.1.86
   But-2-enoyl-[acyl-carrier protein] + H+ + NADPH → Butyryl-ACP (n-C4:0ACP) + NADP+  (cytosol)
   Genes: fabI

77. D-alanine-D-alanine ligase (reversible), EC 6.3.2.4
   2 D-Alanine + ATP C10H12N5O13P3 ⇌ ADP C10H12N5O10P2 + D-Alanyl-D-alanine + H+ + Phosphate  (cytosol)
   Genes: ddl or ddl

78. UDP-N-acetylmuramoyl-L-alanyl-D-glutamyl-meso-2,6-diaminopimeloyl-D-alanyl-D-alanine synthetase, EC 6.3.2.10
   D-Alanyl-D-alanine + ATP C10H12N5O13P3 + UDP-N-acetylmuramoyl-L-alanyl-D-gamma-glutamyl-meso-2,6-diaminopimelate → ADP C10H12N5O10P2 + H+ + Phosphate + UDP-N-acetylmuramoyl-L-alanyl-D-glutamyl-meso-2,6-diaminopimeloyl-D-alanyl-D-alanine  (cytosol)
   Genes: murF

79. Phospho-N-acetylmuramoyl-pentapeptide-transferase (meso-2,6-diaminopimelate), EC 2.7.8.13
   Undecaprenyl phosphate + UDP-N-acetylmuramoyl-L-alanyl-D-glutamyl-meso-2,6-diaminopimeloyl-D-alanyl-D-alanine → Undecaprenyl-diphospho-N-acetylmuramoyl-L-alanyl-D-glutamyl-meso-2,6-diaminopimeloyl-D-alanyl-D-alanine + UMP C9H11N2O9P  (cytosol)
   Genes: mraY

80. UDP-N-acetylglucosamine-N-acetylmuramyl-(pentapeptide)pyrophosphoryl-undecaprenol N-acetylglucosamine transferase, EC 2.4.1.227
   UDP-N-acetyl-D-glucosamine + Undecaprenyl-diphospho-N-acetylmuramoyl-L-alanyl-D-glutamyl-meso-2,6-diaminopimeloyl-D-alanyl-D-alanine → H+ + Undecaprenyl-diphospho-N-acetylmuramoyl-(N-acetylglucosamine)-L-ala-D-glu-meso-2,6-diaminopimeloyl-D-ala-D-ala + UDP C9H11N2O12P2  (cytosol)
   Genes: murG

81. Ethanolamine ammonia-lyase, EC 4.3.1.7
   Ethanolamine → Acetaldehyde + Ammonium  (cytosol)
   Genes: eutC and eutB

82. Fatty-acid-CoA ligase (decanoate transport via vectoral Co-A coupling)
   ATP C10H12N5O13P3 [cytosol] + CoA [cytosol] + Decanoate (n-C10:0) [periplasm] + H+ [periplasm] → AMP C10H12N5O7P [cytosol] + Decanoyl-CoA (n-C10:0CoA) [cytosol] + H+ [cytosol] + Diphosphate [cytosol]
   Genes: fadD

83. Fatty-acid-CoA thioesterase (decanoate), EC 3.1.2.2
   Decanoyl-CoA (n-C10:0CoA) + H2O → CoA + Decanoate (n-C10:0) + H+  (cytosol)
   Genes: tesB

84. Fatty-acid-CoA ligase (dodecanoate transport via vectoral Co-A coupling)
   ATP C10H12N5O13P3 [cytosol] + CoA [cytosol] + Dodecanoate (n-C12:0) [periplasm] + H+ [periplasm] → AMP C10H12N5O7P [cytosol] + Dodecanoyl-CoA (n-C12:0CoA) [cytosol] + H+ [cytosol] + Diphosphate [cytosol]
   Genes: fadD

85. Fatty-acid-CoA thioesterase (dodecanoate), EC 3.1.2.2
   Dodecanoyl-CoA (n-C12:0CoA) + H2O → CoA + Dodecanoate (n-C12:0) + H+  (cytosol)
   Genes: tesB

86. Fatty-acid-CoA ligase (tetradecanoate transport via vectoral Co-A coupling)
   ATP C10H12N5O13P3 [cytosol] + CoA [cytosol] + H+ [periplasm] + Tetradecanoate (n-C14:0) [periplasm] → AMP C10H12N5O7P [cytosol] + H+ [cytosol] + Diphosphate [cytosol] + Tetradecanoyl-CoA (n-C14:0CoA) [cytosol]
   Genes: fadD

87. Fatty-acid-CoA thioesterase (tetradecanoate), EC 3.1.2.2
   H2O + Tetradecanoyl-CoA (n-C14:0CoA) → CoA + H+ + Tetradecanoate (n-C14:0)  (cytosol)
   Genes: tesB

88. Fatty-acid-CoA ligase (tetradecenoate transport via vectoral Co-A coupling)
   ATP C10H12N5O13P3 [cytosol] + CoA [cytosol] + H+ [periplasm] + Tetradecenoate (n-C14:1) [periplasm] → AMP C10H12N5O7P [cytosol] + H+ [cytosol] + Diphosphate [cytosol] + Tetradecenoyl-CoA (n-C14:1CoA) [cytosol]
   Genes: fadD

89. Fatty-acid-CoA thioesterase (tetradecenoate)
   H2O + Tetradecenoyl-CoA (n-C14:1CoA) → CoA + H+ + Tetradecenoate (n-C14:1)  (cytosol)
   Genes: tesB

90. Fatty-acid-CoA ligase (hexadecanoate transport via vectoral Co-A coupling)
   ATP C10H12N5O13P3 [cytosol] + CoA [cytosol] + H+ [periplasm] + Hexadecanoate (n-C16:0) [periplasm] → AMP C10H12N5O7P [cytosol] + H+ [cytosol] + Palmitoyl-CoA (n-C16:0CoA) [cytosol] + Diphosphate [cytosol]
   Genes: fadD

91. Fatty-acid-CoA thioesterase (hexadecanoate), EC 3.1.2.2, 3.1.2.22
   H2O + Palmitoyl-CoA (n-C16:0CoA) → CoA + H+ + Hexadecanoate (n-C16:0)  (cytosol)
   Genes: tesB

92. Fatty-acid-CoA ligase (hexadecenoate transport via vectoral Co-A coupling)
   ATP C10H12N5O13P3 [cytosol] + CoA [cytosol] + H+ [periplasm] + Hexadecenoate (n-C16:1) [periplasm] → AMP C10H12N5O7P [cytosol] + H+ [cytosol] + Hexadecenoyl-CoA (n-C16:1CoA) [cytosol] + Diphosphate [cytosol]
   Genes: fadD

93. Fatty-acid-CoA thioesterase (hexadecenoate)
   H2O + Hexadecenoyl-CoA (n-C16:1CoA) → CoA + H+ + Hexadecenoate (n-C16:1)  (cytosol)
   Genes: tesB

94. Fatty-acid-CoA ligase (octadecanoate transport via vectoral Co-A coupling)
   ATP C10H12N5O13P3 [cytosol] + CoA [cytosol] + H+ [periplasm] + Octadecanoate (n-C18:0) [periplasm] → AMP C10H12N5O7P [cytosol] + H+ [cytosol] + Diphosphate [cytosol] + Stearoyl-CoA (n-C18:0CoA) [cytosol]
   Genes: fadD

95. Fatty-acid-CoA thioesterase (octadecanoate), EC 3.1.2.2
   H2O + Stearoyl-CoA (n-C18:0CoA) → CoA + H+ + Octadecanoate (n-C18:0)  (cytosol)
   Genes: tesB

96. Fatty-acid-CoA ligase (octadecenoate transport via vectoral Co-A coupling)
   ATP C10H12N5O13P3 [cytosol] + CoA [cytosol] + H+ [periplasm] + Octadecenoate (n-C18:1) [periplasm] → AMP C10H12N5O7P [cytosol] + H+ [cytosol] + Octadecenoyl-CoA (n-C18:1CoA) [cytosol] + Diphosphate [cytosol]
   Genes: fadD

97. Fatty-acid-CoA thioesterase (octadecenoate)
   H2O + Octadecenoyl-CoA (n-C18:1CoA) → CoA + H+ + Octadecenoate (n-C18:1)  (cytosol)
   Genes: tesB

98. Fatty-acid-CoA ligase (hexanoate transport via vectoral Co-A coupling)
   ATP C10H12N5O13P3 [cytosol] + CoA [cytosol] + H+ [periplasm] + Hexanoate (n-C6:0) [periplasm] → AMP C10H12N5O7P [cytosol] + H+ [cytosol] + Hexanoyl-CoA (n-C6:0CoA) [cytosol] + Diphosphate [cytosol]
   Genes: fadD

99. Fatty-acid-CoA thioesterase (hexanoate)
   H2O + Hexanoyl-CoA (n-C6:0CoA) → CoA + H+ + Hexanoate (n-C6:0)  (cytosol)
   Genes: tesB

100. Fatty-acid-CoA ligase (octanoate transport via vectoral Co-A coupling)
   ATP C10H12N5O13P3 [cytosol] + CoA [cytosol] + H+ [periplasm] + Octanoate (n-C8:0) [periplasm] → AMP C10H12N5O7P [cytosol] + H+ [cytosol] + Octanoyl-CoA (n-C8:0CoA) [cytosol] + Diphosphate [cytosol]
   Genes: fadD

101. Fatty-acid-CoA thioesterase (octanoate)
   H2O + Octanoyl-CoA (n-C8:0CoA) → CoA + H+ + Octanoate (n-C8:0)  (cytosol)
   Genes: tesB

102. Glucosamine-1-phosphate N-acetyltransferase, EC 2.3.1.157, 2.3.1.4
   Acetyl-CoA + D-Glucosamine 1-phosphate → N-Acetyl-D-glucosamine 1-phosphate + CoA + H+  (cytosol)
   Genes: glmU

103. UDP-N-acetylglucosamine diphosphorylase, EC 2.7.7.23
   N-Acetyl-D-glucosamine 1-phosphate + H+ + UTP C9H11N2O15P3 → Diphosphate + UDP-N-acetyl-D-glucosamine  (cytosol)
   Genes: glmU

104. UDP-N-acetylglucosamine:undecaprenylphosphate N-acetylglucosamine -1-phosphate transferase
   UDP-N-acetyl-D-glucosamine + Undecaprenyl phosphate → UMP C9H11N2O9P + Undecaprenyl diphospho N-acetyl-glucosamine  (cytosol)
   Genes: wecA

105. UDP-N-acetyl-D-mannosaminuronic acid transferase, EC 2.4.1.180
   UDP-N-acetyl-D-mannosaminouronate + Undecaprenyl diphospho N-acetyl-glucosamine → H+ + UDP C9H11N2O12P2 + Undecaprenyl-diphospho-N-acetylglucosamine-N-acetylmannosaminuronate  (cytosol)
   Genes: wecG

106. DTDP-N-4-acetamido-4,6-dideoxy-D-galactose transferase, EC 2.4.1.325
   DTDP-4-acetamido-4,6-dideoxy-D-galactose + Undecaprenyl-diphospho-N-acetylglucosamine-N-acetylmannosaminuronate → DTDP C10H13N2O11P2 + H+ + Undecaprenyl-diphospho N-acetylglucosamine-N-acetylmannosaminuronate-N-acetamido-4,6-dideoxy-D-galactose  (cytosol)
   Genes: wzy

107. UDP-N-acetylglucosamine 2-epimerase, EC 5.1.3.14
   UDP-N-acetyl-D-glucosamine ⇌ UDP-N-acetyl-D-mannosamine  (cytosol)
   Genes: wecB

108. UDP-N-acetyl-D-mannosamine oxidoreductase, EC 1.1.1.336
   H2O + 2 NAD+ + UDP-N-acetyl-D-mannosamine → 3 H+ + 2 NADH + UDP-N-acetyl-D-mannosaminouronate  (cytosol)
   Genes: wecC

109. UDP-N-acetylglucosamine 1-carboxyvinyltransferase, EC 2.5.1.7
   Phosphoenolpyruvate + UDP-N-acetyl-D-glucosamine → Phosphate + UDP-N-acetyl-3-O-(1-carboxyvinyl)-D-glucosamine  (cytosol)
   Genes: murA

110. UDP-N-acetylenolpyruvoylglucosamine reductase, EC 1.3.1.98
   H+ + NADPH + UDP-N-acetyl-3-O-(1-carboxyvinyl)-D-glucosamine → NADP+ + UDP-N-acetylmuramate  (cytosol)
   Genes: murB

111. UDP-N-acetylmuramoyl-L-alanine synthetase, EC 6.3.2.8
   L-Alanine + ATP C10H12N5O13P3 + UDP-N-acetylmuramate → ADP C10H12N5O10P2 + H+ + Phosphate + UDP-N-acetylmuramoyl-L-alanine  (cytosol)
   Genes: murC

112. UDP-N-acetylmuramoyl-L-alanyl-D-glutamate synthetase, EC 6.3.2.9
   ATP C10H12N5O13P3 + D-Glutamate + UDP-N-acetylmuramoyl-L-alanine → ADP C10H12N5O10P2 + H+ + Phosphate + UDP-N-acetylmuramoyl-L-alanyl-D-glutamate  (cytosol)
   Genes: murD

113. UDP-N-acetylmuramoyl-L-alanyl-D-glutamyl-meso-2,6-diaminopimelate synthetase, EC 6.3.2.13
   Meso-2,6-Diaminoheptanedioate + ATP C10H12N5O13P3 + UDP-N-acetylmuramoyl-L-alanyl-D-glutamate → ADP C10H12N5O10P2 + H+ + Phosphate + UDP-N-acetylmuramoyl-L-alanyl-D-gamma-glutamyl-meso-2,6-diaminopimelate  (cytosol)
   Genes: murE

114. Glucose-1-phosphate thymidylyltransferase, EC 2.7.7.24
   DTTP C10H13N2O14P3 + D-Glucose 1-phosphate + H+ → DTDPglucose + Diphosphate  (cytosol)
   Genes: rmlA

115. DTDPglucose 4,6-dehydratase, EC 4.2.1.46
   DTDPglucose → DTDP-4-dehydro-6-deoxy-D-glucose + H2O  (cytosol)
   Genes: rmlB

116. DTDP-4-amino-4,6-dideoxy-D-glucose transaminase, EC 2.6.1.59
   DTDP-4-dehydro-6-deoxy-D-glucose + L-Glutamate → 2-Oxoglutarate + DTDP-4-amino-4,6-dideoxy-D-galactose  (cytosol)
   Genes: wecE

117. DTDP-4-amino-4,6-dideoxy-D-glucose acetyltransferase, EC 2.3.1.210
   Acetyl-CoA + DTDP-4-amino-4,6-dideoxy-D-galactose → CoA + DTDP-4-acetamido-4,6-dideoxy-D-galactose + H+  (cytosol)
   Genes: wecD

118. UTP-glucose-1-phosphate uridylyltransferase (irreversible), EC 2.7.7.64, 2.7.7.9
   D-Glucose 1-phosphate + H+ + UTP C9H11N2O15P3 → Diphosphate + UDPglucose  (cytosol)
   Genes: galU

119. UDPglucose 6-dehydrogenase, EC 1.1.1.22
   H2O + 2 NAD+ + UDPglucose → 3 H+ + 2 NADH + UDP-D-glucuronate  (cytosol)
   Genes: ugd

120. GDP-mannose phyrophosphatase, EC 3.6.1.-, 3.6.1.21
   GDP-D-mannose + H2O → GMP C10H12N5O8P + 2 H+ + D-Mannose 1-phosphate  (cytosol)
   Genes: yffH

121. Glutamine-fructose-6-phosphate transaminase, EC 2.6.1.16
   D-Fructose 6-phosphate + L-Glutamine → D-Glucosamine 6-phosphate + L-Glutamate  (cytosol)
   Genes: glmS

122. Phosphoglucosamine mutase, EC 5.4.2.10
   D-Glucosamine 1-phosphate ⇌ D-Glucosamine 6-phosphate  (cytosol)
   Genes: glmM

123. Glutamate racemase, EC 5.1.1.3
   D-Glutamate ⇌ L-Glutamate  (cytosol)
   Genes: murI

124. Myo-inositol 1-phosphatase, EC 3.1.3.25
   H2O + 1D-myo-Inositol 1-phosphate → Myo-Inositol + Phosphate  (cytosol)
   Genes: suhB

125. Undecaprenyl-diphosphatase
   H2O + Undecaprenyl diphosphate → H+ + Phosphate + Undecaprenyl phosphate  (cytosol)
   Genes: uppP or pgpB or ybjG

126. Undecaprenyl-diphosphatase (periplasm)
   H2O + Undecaprenyl diphosphate → H+ + Phosphate + Undecaprenyl phosphate  (periplasm)
   Genes: pgpB or uppP or ybjG

Genes: fabZ, fabA, fabG, fabF, fabB, acpP, aas, wzy, wecA, wecG, ddl, fabI, eutC, eutB, yajB, tesB, fadD, glmU, rmlA, galU, yffH, glmS, murI, suhB, mraY, glmM, wecD, wecE, rmlB, murE, wecC, wecB, murA, murG, murD, murC, murB, uppP, pgpB, ybjG, ugd, murF